Teichoic and lipoteichoic acids biosynthesis|Methicillin resistance in Staphylococci|Teichuronic acid biosynthesis in an organism or community that the file does not name
Subsystem of AAA027L06Balanced (celawson87/reverseEcology), a genome-scale metabolic model of an organism or community that the file does not name. It holds 10 reactions and 1 gene.

1. myristoyl-lipoteichoic acid synthesis (n=24), linked, N-acetylglucosamine substituted (rxn10308), EC 2.7.8.-
   Myristoyllipoteichoic acid (n=24), linked, unsubstituted + 24 UDP-N-acetylglucosamine <=> 24 UDP + Myristoyllipoteichoic acid (n=24), linked, N-acetyl-D-glucosamine  (cytoplasm)
   Genes: kb|g.236160.CDS.916

2. anteisoheptadecanoyl-lipoteichoic acid synthesis (n=24), linked, N-acetylglucosamine substituted (rxn10311), EC 2.7.8.-
   24 UDP-N-acetylglucosamine + Anteisoheptadecanoyllipoteichoic acid (n=24), linked, unsubstituted <=> 24 UDP + Anteisoheptadecanoyllipoteichoic acid (n=24), linked, N-acetyl-D-glucosamine  (cytoplasm)
   Genes: kb|g.236160.CDS.916

3. isohexadecanoyl-lipoteichoic acid synthesis (n=24), linked, N-acetylglucosamine substituted (rxn10315), EC 2.7.8.-
   24 UDP-N-acetylglucosamine + Isohexadecanoyllipoteichoic acid (n=24), linked, unsubstituted <=> 24 UDP + Isohexadecanoyllipoteichoic acid (n=24), linked, N-acetyl-D-glucosamine  (cytoplasm)
   Genes: kb|g.236160.CDS.916

4. stearoyl-lipoteichoic acid synthesis (n=24), linked, N-acetylglucosamine substituted (rxn10309), EC 2.7.8.-
   24 UDP-N-acetylglucosamine + Stearoyllipoteichoic acid (n=24), linked, unsubstituted <=> 24 UDP + Stearoyllipoteichoic acid (n=24), linked, N-acetyl-D-glucosamine  (cytoplasm)
   Genes: kb|g.236160.CDS.916

5. palmitoyl-lipoteichoic acid synthesis (n=24), linked, N-acetylglucosamine substituted (rxn10307), EC 2.7.8.-
   24 UDP-N-acetylglucosamine + Palmitoyllipoteichoic acid (n=24), linked, unsubstituted <=> 24 UDP + Palmitoyllipoteichoic acid (n=24), linked, N-acetyl-D-glucosamine  (cytoplasm)
   Genes: kb|g.236160.CDS.916

6. isotetradecanoyl-lipoteichoic acid synthesis (n=24), linked, N-acetylglucosamine substituted (rxn10312), EC 2.7.8.-
   24 UDP-N-acetylglucosamine + Isotetradecanoyllipoteichoic acid (n=24), linked, unsubstituted <=> 24 UDP + Isotetradecanoyllipoteichoic acid (n=24), linked, N-acetyl-D-glucosamine  (cytoplasm)
   Genes: kb|g.236160.CDS.916

7. isoheptadecanoyl-lipoteichoic acid synthesis (n=24), linked, N-acetylglucosamine substituted (rxn10310), EC 2.7.8.-
   24 UDP-N-acetylglucosamine + Isoheptadecanoyllipoteichoic acid (n=24), linked, unsubstituted <=> 24 UDP + Isoheptadecanoyllipoteichoic acid (n=24), linked, N-acetyl-D-glucosamine  (cytoplasm)
   Genes: kb|g.236160.CDS.916

8. anteisopentadecanoyl-lipoteichoic acid synthesis (n=24), linked, N-acetylglucosamine substituted (rxn10314), EC 2.7.8.-
   24 UDP-N-acetylglucosamine + Anteisopentadecanoyllipoteichoic acid (n=24), linked, unsubstituted <=> 24 UDP + Anteisopentadecanoyllipoteichoic acid (n=24), linked, N-acetyl-D-glucosamine  (cytoplasm)
   Genes: kb|g.236160.CDS.916

9. UDP-N-acetylglucosamine:undecaprenylphosphate N-acetylglucosamine -1-phosphate transferase (rxn08040), EC 2.7.8.33
   UDP-N-acetylglucosamine + Undecaprenylphosphate <=> UMP + Undecaprenyl diphospho N-acetyl-glucosamine  (cytoplasm)
   Genes: kb|g.236160.CDS.916

10. isopentadecanoyl-lipoteichoic acid synthesis (n=24), linked, N-acetylglucosamine substituted (rxn10313), EC 2.7.8.-
   Isopentadecanoyllipoteichoic acid (n=24), linked, unsubstituted + 24 UDP-N-acetylglucosamine <=> 24 UDP + Isopentadecanoyllipoteichoic acid (n=24), linked, N-acetyl-D-glucosamine  (cytoplasm)
   Genes: kb|g.236160.CDS.916